272563.120 (emmamglass/PATHGENN): Drug metabolism - other enzymes
Organism: Clostridioides difficile 630
8 reactions and 13 genes.
The model file names no subsystems; reactions are grouped by the subsystem or pathway that their identifiers have in BiGG, VMH, KEGG or MetaCyc, so a group may be only a fragment of its pathway.
Gene identifiers with a prefix, such as cdf:CD630_32310, appear to be sequence matches in KEGG and can belong to other species.

1. 6-Methylthiopurine 5'-Monophosphate Ribonucleotide:Diphosphate Phospho-D-Ribosyltransferase (rxn11766_c), EC 2.4.2.8
   6-Methylmercaptopurine + PRPP <-> 6-Methylthioinosine-5'-monophosphate + PPi + H+  (cytosol)
   Genes: cdf:CD630_32310 or cdf:CD630_26910

2. 6-Thioinosine 5'-Monophosphate:Diphosphate Phospho-D-Ribosyltransferase (rxn11765_c), EC 2.4.2.8
   Mercaptopurine + PRPP <-> 6-Thioinosine 5'-monophosphate + PPi + H+  (cytosol)
   Genes: cdf:CD630_32310 or cdf:CD630_26910

3. 6-thioinosine 5'-monophosphate:NAD+ oxidoreductase (rxn11768_c), EC 1.1.1.205
   H2O + NAD + 6-Thioinosine 5'-monophosphate <-> 6-Thioxanthine 5'-monophosphate + NADH + H+  (cytosol)
   Genes: cdf:CD630_23350 or nir:NSED_00660 or mru:mru_1208 or mka:MK1600 or mfs:MFS40622_0148

4. 6-Thioxanthine 5'-Monophosphate:L-Glutamine Amido-Ligase (Amp-Forming) (rxn11772_c), EC 6.3.5.2
   6-Thioxanthine 5'-monophosphate + H2O + ATP + L-Glutamine <-> 6-Thioguanosine monophosphate + PPi + AMP + L-Glutamate + 3 H+  (cytosol)
   Genes: cdf:CD630_01980

5. 6-Thioguanosine Monophosphate:Diphosphate Phospho-D-Ribosyltransferase (rxn11773_c), EC 2.4.2.8
   Thioguanine + PRPP <-> PPi + H+ + 6-Thioguanosine monophosphate  (cytosol)
   Genes: cdf:CD630_32310 or cdf:CD630_26910

6. ATP:5-fluorouridine 5'-phosphotransferase (rxn11760_c), EC 2.7.1.48
   5-Fluorouridine + ATP <-> 5-Fluorouridine monophosphate + ADP + H+  (cytosol)
   Genes: ial:IALB_0134 or cdf:CD630_05570

7. 5'-deoxy-5-fluorocytidine aminohydrolase (rxn11749_c), EC 3.5.4.5
   5'-Deoxy-5-fluorocytidine + H2O + H+ <-> Doxifluridine + NH3  (cytosol)
   Genes: cdf:CD630_24380

8. 5,6-dihydro-5-fluorouracil amidohydrolase (rxn11755_c), EC 3.5.2.2
   5-Fluorodihydrouracil + H2O <-> 2-Fluoro-3-ureidopropionic acid + H+  (cytosol)
   Genes: cdf:CD630_31780 or cdf:CD630_20830